Valine, leucine, and isoleucine metabolism in Sporobacter termitidis DSM 10068
Subsystem of EMBL GEMs Sporobacter termitidis DSM 10068, a genome-scale metabolic model of Sporobacter termitidis DSM 10068. It holds 15 reactions and 17 genes.
The model file names no subsystems; reactions are grouped by the subsystem or pathway that their identifiers have in BiGG, VMH, KEGG or MetaCyc, so a group may be only a fragment of its pathway.

reaction | equation | compartment | EC | gene rule | PMID
ACLS: Acetolactate synthase | H+ + 2 Pyruvate => (S)-2-Acetolactate + CO2 | cytosol | 2.2.1.6 | WP_073076217.1 or WP_073079972.1 or (WP_073075783.1 and WP_073076217.1) or (WP_073076206.1 and WP_073076217.1) or (WP_073076217.1 and WP_073076218.1) | -
KARA1: Ketol-acid reductoisomerase (2,3-dihydroxy-3-methylbutanoate) | (R)-2,3-Dihydroxy-3-methylbutanoate + NADP+ <=> (S)-2-Acetolactate + H+ + NADPH | cytosol | 1.1.1.86 | WP_073076219.1 | -
DHAD1: Dihydroxy-acid dehydratase (2,3-dihydroxy-3-methylbutanoate) | (R)-2,3-Dihydroxy-3-methylbutanoate => 3-Methyl-2-oxobutanoate + H2O | cytosol | 4.2.1.9 | WP_073076220.1 | -
IPPS: 2-isopropylmalate synthase | 3-Methyl-2-oxobutanoate + Acetyl-CoA + H2O => 3-Carboxy-3-hydroxy-4-methylpentanoate + CoA + H+ | cytosol | 2.3.3.13 | WP_073078025.1 or WP_073082890.1 or WP_073082893.1 | -
IPPMIb: 2-isopropylmalate hydratase | 2-Isopropylmaleate + H2O <=> 3-Carboxy-3-hydroxy-4-methylpentanoate | cytosol | 4.2.1.33 | (WP_073080965.1 and WP_073080966.1) or (WP_073082883.1 and WP_073082886.1) | -
VALTA: Valine transaminase | 2-Oxoglutarate + L-Valine <=> 3-Methyl-2-oxobutanoate + L-Glutamate | cytosol | 2.6.1.6 | WP_073081360.1 | -
ILETA: Isoleucine transaminase | 2-Oxoglutarate + L-Isoleucine <=> (S)-3-Methyl-2-oxopentanoate + L-Glutamate | cytosol | 2.6.1.42 | WP_073081360.1 | -
LEUTA: Leucine transaminase | 2-Oxoglutarate + L-Leucine <=> 4-Methyl-2-oxopentanoate + L-Glutamate | cytosol | 2.6.1.67 | WP_073081360.1 | -
IPMD: 3-isopropylmalate dehydrogenase | 3-Carboxy-2-hydroxy-4-methylpentanoate + NAD+ => 3-Carboxy-4-methyl-2-oxopentanoate + H+ + NADH | cytosol | 1.1.1.85 | WP_073082880.1 | -
OMCDC: 2-Oxo-4-methyl-3-carboxypentanoate decarboxylation | 3-Carboxy-4-methyl-2-oxopentanoate + H+ => 4-Methyl-2-oxopentanoate + CO2 | cytosol | 1.1.1.85 | WP_073082880.1 (can also be spontaneous) | -
IPPMIa: 3-isopropylmalate dehydratase | 3-Carboxy-2-hydroxy-4-methylpentanoate <=> 2-Isopropylmaleate + H2O | cytosol | 4.2.1.33 | (WP_073080965.1 and WP_073080966.1) or (WP_073082883.1 and WP_073082886.1) | -
THRD_L: L-threonine deaminase | L-Threonine => 2-Oxobutanoate + Ammonium | cytosol | 4.3.1.19 | WP_073075850.1 | -
ACHBS: 2-aceto-2-hydroxybutanoate synthase | 2-Oxobutanoate + H+ + Pyruvate => (S)-2-Aceto-2-hydroxybutanoate + CO2 | cytosol | 2.2.1.6 | WP_073079972.1 or (WP_073075783.1 and WP_073076217.1) or (WP_073076206.1 and WP_073076217.1) or (WP_073076217.1 and WP_073076218.1) or (WP_073076218.1 and WP_073079972.1) | -
KARA2: Ketol-acid reductoisomerase (2-Acetolactate) | (S)-2-Aceto-2-hydroxybutanoate + H+ + NADPH <=> (R)-2,3-Dihydroxy-3-methylpentanoate + NADP+ | cytosol | 1.1.1.86 | WP_073076219.1 | -
DHAD2: Dihydroxy-acid dehydratase (2,3-dihydroxy-3-methylpentanoate) | (R)-2,3-Dihydroxy-3-methylpentanoate => (S)-3-Methyl-2-oxopentanoate + H2O | cytosol | 4.2.1.9 | WP_073076220.1 | -

Genes: WP_073079972.1, WP_073075783.1, WP_073076217.1, WP_073076206.1, WP_073076218.1, WP_073076220.1, WP_073081360.1, WP_073082880.1, WP_073080965.1, WP_073080966.1, WP_073082883.1, WP_073082886.1, WP_073078025.1, WP_073082890.1, WP_073082893.1, WP_073076219.1, WP_073075850.1